Dietary fiber binding in Homo sapiens
Subsystem of blankName (saracardoso/Metabolic_Models), a genome-scale metabolic model of Homo sapiens. It holds 12 reactions.

reaction | equation | compartment | EC | gene rule | PMID
Binding of Betaglucans with Glycocholate | glycocholate + Beta-Glucans → Beta Glucan-Glycocholate Complex | extracellular | - | - | 19119839, 19337540, 17251929 Closed in the default model.
Binding of Betaglucans with Taurocholate | taurocholate + Beta-Glucans → Beta Glucan-Taurocholic Acid Complex | extracellular | - | - | 19119839, 19337540, 17251929 Closed in the default model.
Binding of Betaglucans with Taurodeoxycholate | Beta-Glucans + taurodeoxycholate → Beta Glucan-Taurodeoxycholic Acid Complex | extracellular | - | - | 19119839, 19337540, 17251929 Closed in the default model.
Binding of Guar Gums with Deoxyxholic Acid | 3alpha,12alpha-dihydroxy-5beta-cholanate + Gums → Guar Gum-Deoxyxholic Acid Complex | extracellular | - | - | 21611850, 7825524 Closed in the default model.
Binding of Guar Gums with Glycocholate | glycocholate + Gums → Guar Gum-Glycocholate Complex | extracellular | - | - | 21611850, 7825524 Closed in the default model.
Binding of Guar Gums with Taurocholate | taurocholate + Gums → Guar Gum-Taurocholic Acid Complex | extracellular | - | - | 21611850, 7825524 Closed in the default model.
Binding of Pectins with Deoxycholic Acid | H+ + 3alpha,12alpha-dihydroxy-5beta-cholanate + Pectin → Pectin-Deoxycholic Acid Complex | extracellular | - | - | 16925468, 12537466, 9808647 Closed in the default model.
Binding of Pectins with Glycocholate | glycocholate + H+ + Pectin → Pectin-Glycocholate Complex | extracellular | - | - | 16925468, 12537466, 9808647 Closed in the default model.
Binding of Pectins with Taurocholate | H+ + taurocholate + Pectin → Pectin-Taurocholic Acid Complex | extracellular | - | - | 16925468, 12537466, 9808647 Closed in the default model.
Binding of Psyllium with Glycocholate | glycocholate + Psyllium → Psillium-Glycocholic Acid Complex | extracellular | - | - | - Closed in the default model.
Binding of Psyllium with Taurocholate | taurocholate + Psyllium → Psyllium-Taurocholic Acid Complex | extracellular | - | - | - Closed in the default model.
Binding of Psyllium with Taurodeoxycholate | taurodeoxycholate + Psyllium → Psyllium-Taurodeoxycholic Acid Complex | extracellular | - | - | - Closed in the default model.